One subsystem of 1262755.0 (lanl/friendlyNets), a genome-scale metabolic model of Blautia sp. CAG:237: 4 reactions and 6 genes.
The model file names no subsystems; reactions are grouped by the subsystem or pathway that their identifiers have in BiGG, VMH, KEGG or MetaCyc, so a group may be only a fragment of its pathway.

1. S-(hydroxymethyl)glutathione synthase, EC 4.4.1.22
   GSH + Formaldehyde ⇌ S-(Hydroxymethyl)glutathione  (cytosol)

2. ATP:D-fructose-6-phosphate 1-phosphotransferase, EC 2.7.1.11
   D-fructose-6-phosphate + ATP → D-fructose-1,6-bisphosphate + ADP + H+  (cytosol)
   Genes: CDB77538.1 or CDB76408.1 or CDB77396.1 or CDB78012.1

3. D-Fructose-1,6-bisphosphate 1-phosphohydrolase, EC 3.1.3.11
   H2O + D-fructose-1,6-bisphosphate → Phosphate + D-fructose-6-phosphate  (cytosol)
   Genes: CDB76371.1

4. D-fructose-1,6-bisphosphate D-glyceraldehyde-3-phosphate-lyase (glycerone-phosphate-forming), EC 4.1.2.13
   D-fructose-1,6-bisphosphate ⇌ Glycerone-phosphate + Glyceraldehyde3-phosphate  (cytosol)
   Genes: CDB78017.1

Subsystem: Methane metabolism